Lactobacillus curvatus strain FBA2 (Tjmoutinho/Lactobacillus): Glycerophospholipid metabolism
Organism: Latilactobacillus curvatus
9 reactions and 7 genes.
The model file names no subsystems; reactions are grouped by the subsystem or pathway that their identifiers have in BiGG, VMH, KEGG or MetaCyc, so a group may be only a fragment of its pathway.

1. sn-Glycero-3-phosphocholine glycerophosphohydrolase, EC 3.1.4.2, 3.1.4.46
   H2O + Glycerophosphocholine => H+ + Glycerol-3-phosphate + Choline  (cytosol)
   Genes: 28038_._19_._peg_._604

2. sn-Glycerol-3-phosphate:NADP+ 2-oxidoreductase, EC 1.1.1.94
   NADP + Glycerol-3-phosphate <=> NADPH + H+ + Glycerone-phosphate  (cytosol)
   Genes: 28038_._19_._peg_._563 or 28038_._19_._peg_._563

3. sn-Glycerol-3-phosphate:NAD+ 2-oxidoreductase, EC 1.1.1.8, 1.1.1.94
   NAD + Glycerol-3-phosphate <=> NADH + H+ + Glycerone-phosphate  (cytosol)
   Genes: 28038_._19_._peg_._563 or 28038_._19_._peg_._563

4. sn-Glycerol-3-phosphate:(acceptor) 2-oxidoreductase, EC 1.1.5.3, 1.1.99.5
   FAD + H+ + Glycerol-3-phosphate <=> Glycerone-phosphate + FADH2  (cytosol)
   Genes: 28038_._19_._peg_._674

5. sn-Glycero-3-phosphoethanolamine glycerophosphohydrolase, EC 3.1.4.2, 3.1.4.46
   H2O + Glycerophosphoethanolamine <=> H+ + Glycerol-3-phosphate + Aminoethanol  (cytosol)
   Genes: 28038_._19_._peg_._604

6. CTP:sn-glycerol-3-phosphate cytidylyltransferase, EC 2.7.7.39
   CTP + Glycerol-3-phosphate => PPi + CDPglycerol  (cytosol)

7. ethanolamine ammonia-lyase (acetaldehyde-forming), EC 4.3.1.7
   Aminoethanol <=> NH3 + Acetaldehyde  (cytosol)
   Genes: 28038_._19_._peg_._1611 or 28038_._19_._peg_._678

8. ATP:choline phosphotransferase, EC 2.7.1.32
   ATP + Choline <=> ADP + H+ + Phosphocholine  (cytosol)
   Genes: 28038_._19_._peg_._1035

9. CTP:ethanolamine-phosphate cytidylyltransferase, EC 2.7.7.14
   CTP + Phosphoethanolamine <=> PPi + CDPethanolamine  (cytosol)
   Genes: 28038_._19_._peg_._1443

Genes: 28038_._19_._peg_._1611, 28038_._19_._peg_._678, 28038_._19_._peg_._563, 28038_._19_._peg_._604, 28038_._19_._peg_._1443, 28038_._19_._peg_._1035, 28038_._19_._peg_._674